MetaCyc:L-histidine biosynthesis in an organism or community that the file does not name
Subsystem of Model Exported from COBRA Toolbox (emilpaulitz/PCM), a genome-scale metabolic model of an organism or community that the file does not name. It holds 15 reactions and 8 genes.

1. 1-(5-phospho-D-ribosyl)-ATP:diphosphate phospho-alpha-D-ribosyl-transferase (R01071_EXP_1), EC 2.4.2.17
   Diphosphate, Pyrophosphate + 1-(5-Phospho-D-ribosyl)-ATP + 3.83395 prot_G00119 → Adenosine 5-triphosphate + 6 H+, proton + 5-Phosphoribosyl 1-pyrophosphate  (chloroplast)
   Genes: ATKyr_1_1G18640

2. 1-(5-phospho-D-ribosyl)-ATP:diphosphate phospho-alpha-D-ribosyl-transferase (reversible) (R01071_REV_EXP_1), EC 2.4.2.17
   Adenosine 5-triphosphate + 6 H+, proton + 5-Phosphoribosyl 1-pyrophosphate + 3.83395 prot_G00119 → Diphosphate, Pyrophosphate + 1-(5-Phospho-D-ribosyl)-ATP  (chloroplast)
   Genes: ATKyr_1_1G18640

3. 1-(5-phospho-D-ribosyl)-ATP:diphosphate phospho-alpha-D-ribosyl-transferase (R01071_EXP_2), EC 2.4.2.17
   Diphosphate, Pyrophosphate + 1-(5-Phospho-D-ribosyl)-ATP + 3.82202 prot_G00113 → Adenosine 5-triphosphate + 6 H+, proton + 5-Phosphoribosyl 1-pyrophosphate  (chloroplast)
   Genes: ATKyr_1_1G52410

4. 1-(5-phospho-D-ribosyl)-ATP:diphosphate phospho-alpha-D-ribosyl-transferase (reversible) (R01071_REV_EXP_2), EC 2.4.2.17
   Adenosine 5-triphosphate + 6 H+, proton + 5-Phosphoribosyl 1-pyrophosphate + 3.82202 prot_G00113 → Diphosphate, Pyrophosphate + 1-(5-Phospho-D-ribosyl)-ATP  (chloroplast)
   Genes: ATKyr_1_1G52410

5. Phosphoribosyl-ATP pyrophosphohydrolase (R04035), EC 3.6.1.31
   H2O, water + 1-(5-Phospho-D-ribosyl)-ATP + 0.0140483 prot_G00002 → Diphosphate, Pyrophosphate + 3 H+, proton + Phosphoribosyl-AMP  (chloroplast)
   Genes: ATKyr_1_1G38420

6. 5-Amino-2-oxopentanoate:2-oxoglutarate aminotransferase (R03243_EXP_1), EC 2.6.1.9
   alpha-Ketoglutarate, 2-Oxoglutarate + H+, proton + L-Histidinol phosphate + 0.0235844 prot_G00252 → Glutamate + 3-(Imidazol-4-yl)-2-oxopropyl phosphate  (chloroplast)
   Genes: ATKyr_1_1G64350

7. 5-Amino-2-oxopentanoate:2-oxoglutarate aminotransferase (reversible) (R03243_REV_EXP_1), EC 2.6.1.9
   Glutamate + 3-(Imidazol-4-yl)-2-oxopropyl phosphate + 0.00324095 prot_G00252 → alpha-Ketoglutarate, 2-Oxoglutarate + H+, proton + L-Histidinol phosphate  (chloroplast)
   Genes: ATKyr_1_1G64350

8. 5-Amino-2-oxopentanoate:2-oxoglutarate aminotransferase (R03243_EXP_2), EC 2.6.1.9
   alpha-Ketoglutarate, 2-Oxoglutarate + H+, proton + L-Histidinol phosphate + 0.0254903 prot_G01234 → Glutamate + 3-(Imidazol-4-yl)-2-oxopropyl phosphate  (chloroplast)
   Genes: ATKyr_1_5G18670

9. 5-Amino-2-oxopentanoate:2-oxoglutarate aminotransferase (reversible) (R03243_REV_EXP_2), EC 2.6.1.9
   Glutamate + 3-(Imidazol-4-yl)-2-oxopropyl phosphate + 0.00350287 prot_G01234 → alpha-Ketoglutarate, 2-Oxoglutarate + H+, proton + L-Histidinol phosphate  (chloroplast)
   Genes: ATKyr_1_5G18670

10. L-histidinol-phosphate phosphohydrolase (R03013), EC 3.1.3.15
   H2O, water + L-Histidinol phosphate + 0.446876 prot_standard → Orthophosphate + 2 H+, proton + L-histidinol  (chloroplast)

11. 1-(5-phospho-D-ribosyl)-AMP 1,6-hydrolase (R04037), EC 3.5.4.19
   H2O, water + Phosphoribosyl-AMP + 0.745932 prot_G00002 → 5-(5-Phospho-D-ribosylaminoformimino)-1-(5-phosphoribosyl)-imidazole-4-carboxamide  (chloroplast)
   Genes: ATKyr_1_1G38420

12. N-(5'-phospho-D-ribosylformimino)-5-amino-1- (5''-phospho-D-ribosyl)-4-imidazolecarboxamide ketol-isomerase; (R04640), EC 5.3.1.16
   5-(5-Phospho-D-ribosylaminoformimino)-1-(5-phosphoribosyl)-imidazole-4-carboxamide + 0.446876 prot_standard → N-(5'-Phospho-D-1'-ribulosylformimino)-5-amino-1-(5''-phospho-D-ribosyl)-4-imidazolecarboxamide  (chloroplast)

13. 5-[(5-phospho-1-deoxy-D-ribulos-1-ylamino)methylideneamino]-1-(5-phospho-beta-D-ribosyl)imidazole-4-carboxamide D-erythro-1-(imidazol-4-yl)glycerol 3-phosphate-lyase (L-glutamine-hydrolysing; 5-amino-1-(5-phospho-beta-D-ribosyl)imidazole-4-carboxamide-forming) (R04558), EC 4.3.2.10
   Glutamine + N-(5'-Phospho-D-1'-ribulosylformimino)-5-amino-1-(5''-phospho-D-ribosyl)-4-imidazolecarboxamide + 1.81741 prot_G01172 → Glutamate + 3 H+, proton + D-erythro-1-(Imidazol-4-yl)glycerol 3-phosphate + 5-amino-1-(5-phospho-D-ribosyl)imidazole-4-carboxamide  (chloroplast)
   Genes: ATKyr_1_4G34170

14. D-erythro-1-(Imidazol-4-yl)glycerol 3-phosphate hydro-lyase (R03457_EXP_1), EC 4.2.1.19
   D-erythro-1-(Imidazol-4-yl)glycerol 3-phosphate + 0.00811194 prot_G00776 → H2O, water + 3-(Imidazol-4-yl)-2-oxopropyl phosphate  (chloroplast)
   Genes: ATKyr_1_3G31640

15. D-erythro-1-(Imidazol-4-yl)glycerol 3-phosphate hydro-lyase (R03457_EXP_2), EC 4.2.1.19
   D-erythro-1-(Imidazol-4-yl)glycerol 3-phosphate + 0.00680722 prot_G01001 → H2O, water + 3-(Imidazol-4-yl)-2-oxopropyl phosphate  (chloroplast)
   Genes: ATKyr_1_4G22230

Genes: ATKyr_1_1G18640, ATKyr_1_1G52410, ATKyr_1_1G64350, ATKyr_1_5G18670, ATKyr_1_3G31640, ATKyr_1_4G22230, ATKyr_1_1G38420, ATKyr_1_4G34170